AGORA2 Escherichia coli FDA507: Citric acid cycle
Organism: Escherichia coli FDA507
24 reactions and 36 genes.

- Citrate <-> cis-Aconitate + H2O in the cytosol. aconitase (half-reaction A, Citrate hydro-lyase) (EC 4.2.1.3), encoded by BD37_RS24245 or (BD37_RS16155 and BD37_RS16155).
- cis-Aconitate + H2O <-> Isocitrate in the cytosol. aconitase (half-reaction B, Isocitrate hydro-lyase) (EC 4.2.1.3), encoded by BD37_RS24245 or (BD37_RS16155 and BD37_RS16155).
- Isocitrate + NAD+ -> 2-Oxoglutarate + CO2 + NADH in the cytosol. isocitrate dehydrogenase NAD irreversible, no gene assigned.
- 2-Oxoglutarate + H+ + Thiamine diphosphate -> 3-Carboxy-1-hydroxypropyl-ThPP + CO2 in the cytosol. 2-oxoglutarate dehydrogenase (EC 1.2.4.2), encoded by 1005472.3.177_13.peg or 1005472.3.858_11.peg or 1005472.3.859_12.peg.
- 3-Carboxy-1-hydroxypropyl-ThPP + lipoamide <-> S-Succinyldihydrolipoamide + Thiamine diphosphate in the cytosol. 3-Carboxy-1-hydroxypropyl-ThPP:lipoamide (EC 1.2.4.2), encoded by 1005472.3.177_13.peg or 1005472.3.858_11.peg or 1005472.3.859_12.peg.
- Isocitrate + NADP+ -> 2-Oxoglutarate + CO2 + NADPH in the cytosol. Isocitrate Dehydrogenase (NADP) (EC 1.1.1.42), encoded by 1005472.3.1645_7.peg.
- Isocitrate -> glyoxylate + Succinate in the cytosol. Isocitrate lyase (EC 4.1.3.1), encoded by 1005472.3.5031_41.peg.
- FAD + Succinate -> FADH2 + Fumarate in the cytosol. succinate dehydrogenase, no gene assigned.
- Fumarate + Menaquinol 8 -> Menaquinone 8 + Succinate in the cytosol. fumarate reductase (EC 1.3.99.1), encoded by 1005472.3.5192_26.peg or 1005472.3.5193_24.peg.
- Menaquinone 8 + Succinate -> Fumarate + Menaquinol 8 in the cytosol. succinate dehydrogenase (irreversible) (menaquinone8), encoded by 1005472.3.853_29.peg or 1005472.3.854_33.peg.
- 2-Demethylmenaquinol 8 + Fumarate -> 2-Demethylmenaquinone 8 + Succinate in the cytosol. fumarate reductase (EC 1.3.99.1), encoded by 1005472.3.5192_26.peg or 1005472.3.5193_24.peg.
- Ubiquinone-8 + Succinate -> Fumarate + Ubiquinol-8 in the cytosol. succinate dehydrogenase (irreversible) (EC 1.3.5.2), encoded by 1005472.3.853_29.peg or 1005472.3.854_33.peg.
- Fumarate + Ubiquinol-8 -> Ubiquinone-8 + Succinate in the cytosol. fumarate reductase (EC 1.3.99.1), no gene assigned.
- ATP + CoA + Succinate <-> ADP + phosphate + Succinyl-CoA in the cytosol. succinyl-CoA synthetase (ADP-forming) (EC 6.2.1.5), encoded by 1005472.3.860_21.peg or 1005472.3.861_20.peg.
- dihydrolipoamide + Succinyl-CoA -> S-Succinyldihydrolipoamide + CoA in the cytosol. succinyl-CoA:enzyme N6-(dihydrolipoyl)lysine S-succinyltransferase, irreversible, encoded by 1005472.3.177_13.peg or 1005472.3.858_11.peg or 1005472.3.859_12.peg.
- Fumarate + H2O <-> L-malate in the cytosol. Fumarase (EC 4.2.1.2), encoded by 1005472.3.2299_36.peg or 1005472.3.2300_34.peg or 1005472.3.5159_35.peg or 1005472.3.5177_36.peg or 1005472.3.865_37.peg.
- FAD + L-malate -> FADH2 + Oxaloacetate in the cytosol. (S)-Malate:FAD oxidoreductase, irreversible, encoded by BD37_RS10945 or WP_000758066.1.
- L-malate + NAD+ <-> H+ + NADH + Oxaloacetate in the cytosol. Malate Dehydrogenase (EC 1.1.1.299, 1.1.1.37), encoded by 1005472.3.4153_38.peg.
- ITP(3-) + Oxaloacetate -> CO2 + IDP(3-) + Phosphoenolpyruvate in the cytosol. ITP oxaloacetate carboxy lyase adding ITP phosphoenolpyruvate forming, irreversible, encoded by BD37_RS03940.
- Citrate + CoA + H+ <-> Acetyl-CoA + H2O + Oxaloacetate in the cytosol. Oxaloacetate synthase, reversible (EC 2.3.3.1, 2.3.3.3, 4.1.3.7), encoded by 1005472.3.850.peg.
- ATP + Oxaloacetate -> ADP + CO2 + Phosphoenolpyruvate in the cytosol. phosphoenolpyruvate carboxykinase (EC 4.1.1.49), encoded by BD37_RS05280.
- L-malate + NAD+ -> CO2 + NADH + Pyruvate in the cytosol. malic enzyme (NAD) (EC 1.1.1.38), encoded by WP_000433455.1 or BD37_RS15275.
- Citrate -> Acetate + Oxaloacetate in the cytosol. Citrate Lyase (EC 4.1.3.6), encoded by BD37_RS21715 or BD37_RS21720 or BD37_RS21710.
- FADH2 + Ubiquinone-8 <-> FAD + Ubiquinol-8 in the cytosol. succinate dehyrdogenase (EC 1.3.99.1), encoded by ((WP_000775540.1 or BD37_RS21250 or BD37_RS01165) and (BD37_RS21245 or BD37_RS01170)) or BD37_RS0125560 or BD37_RS21255.